Lysine metabolism in Lactobacillus paracasei subsp paracasei Lpp122
Subsystem of AGORA2 Lactobacillus paracasei subsp paracasei Lpp122, a genome-scale metabolic model of Lactobacillus paracasei subsp paracasei Lpp122, version 2.01. It holds 11 reactions and 15 genes.
Reactions are grouped by the subsystem they have in other AGORA2 strains.

- N2-Acetyl-L-aminoadipyl-delta-phosphate + NADPH -> N2-Acetyl-L-aminoadipate semialdehyde + NADP+ + phosphate in the cytoplasm. Lysine biosynthesis AAA pathway 2/AcetylCoA to Lysine, encoded by WP_003662178.1 or LPP122_RS02425.
- H2O + Lysopine + NADP+ <-> H+ + L-lysine + NADPH + Pyruvate in the cytoplasm. N2-(D-1-carboxylethyl)-L-lysine:NADP+ oxidoreductase (L-lysine-forming), encoded by LPP122_RS07025 or WP_003594962.1.
- H+ + L-lysine -> 1,5-Diaminopentane + CO2 in the cytoplasm. lysine decarboxylase (EC 4.1.1.18), encoded by WP_003574507.1.
- L-Aspartate 4-semialdehyde + Pyruvate <-> 4-hydroxy-tetrahydrodipicolinate + H2O + H+ in the cytoplasm. 4-hydroxy-tetrahydrodipicolinate synthase, encoded by 1256218.3.2335.peg.
- 4-hydroxy-tetrahydrodipicolinate + H+ + NADH <-> H2O + NAD+ + 2,3,4,5-Tetrahydrodipicolinate in the cytoplasm. 4-hydroxy-tetrahydrodipicolinate reductase, encoded by 1256218.3.2334.peg.
- L-glutamate + H2O + H+ + 2,3,4,5-Tetrahydrodipicolinate -> LL-2,6-Diaminoheptanedioate + 2-Oxoglutarate in the cytoplasm. L,L-diaminopimelate aminotransferase (irreversible), encoded by 1256218.3.2337.peg.
- LL-2,6-Diaminoheptanedioate <-> meso-2,6-Diaminoheptanedioate in the cytoplasm. diaminopimelate epimerase (EC 5.1.1.7), encoded by WP_003662179.1 or LPP122_RS02430.
- meso-2,6-Diaminoheptanedioate + H+ -> CO2 + L-lysine in the cytoplasm. diaminopimelate decarboxylase (EC 4.1.1.20), encoded by 1256218.3.2647_21.peg or 1256218.3.2648_21.peg.
- 2-Oxoglutarate + N6-Acetyl-LL-2,6-diaminoheptanedioate <-> N Acetyl L 2 amino 6 oxopimelate + L-glutamate in the cytoplasm. Acetyl-L,L-diaminopimelate aminotransferase (EC 2.6.1.-), encoded by 1256218.3.2336.peg.
- H2O + NAD+ + L-saccharopinate(1-) <-> L-allysine + L-glutamate + H+ + NADH in the cytoplasm. N6-(L-1,3-Dicarboxypropyl)-L-lysine:NAD+ oxidoreductase, encoded by WP_003661134.1.
- H2O + N6-Acetyl-LL-2,6-diaminoheptanedioate -> LL-2,6-Diaminoheptanedioate + Acetate in the cytoplasm. N-acetyl-L,L-diaminopimelate deacetylase irreversible, encoded by 1256218.3.2340_17.peg.

Genes: 1256218.3.2337.peg, 1256218.3.2334.peg, 1256218.3.2335.peg, WP_003662178.1, LPP122_RS02425, 1256218.3.2336.peg, LPP122_RS07025, WP_003594962.1, 1256218.3.2340_17.peg, 1256218.3.2647_21.peg, 1256218.3.2648_21.peg, WP_003662179.1, LPP122_RS02430, WP_003574507.1, WP_003661134.1